1170318.3 (emmamglass/PATHGENN): Pyrimidine metabolism
Organism: Cutibacterium avidum 44067
72 reactions and 75 genes.
The model file names no subsystems; reactions are grouped by the subsystem or pathway that their identifiers have in BiGG, VMH, KEGG or MetaCyc, so a group may be only a fragment of its pathway.
Gene identifiers with a prefix, such as pra:PALO_06055, appear to be sequence matches in KEGG and can belong to other species.

- L-Glutamine + H2CO3 + H2O + 2 ATP => Carbamoylphosphate + 2 ADP + Phosphate + L-Glutamate + 2 H+ in the cytosol. CARBPSYN-RXN (EC 6.3.5.5), encoded by pra:PALO_06055 or pra:PALO_06060 or haxi:HAALTHF_04080n.
- L-Aspartate + Carbamoylphosphate => Phosphate + H+ + N-Carbamoyl-L-aspartate in the cytosol. ASPCARBTRANS-RXN (EC 2.1.3.2), encoded by pra:PALO_06070.
- N-Carbamoyl-L-aspartate + H+ <=> H2O + S-Dihydroorotate in the cytosol. Dihydroorotase (EC 3.5.2.3), encoded by pra:PALO_06065 or crd:CRES_1105.
- S-Dihydroorotate + NAD <=> Orotate + NADH + H+ in the cytosol. (S)-Dihydroorotate:Nad+ Oxidoreductase (EC 1.3.1.14, 1.3.3.2), encoded by pra:PALO_06045.
- PPi + H+ + Orotidylic acid <=> PRPP + Orotate in the cytosol. OPRT (EC 2.4.2.10), encoded by pra:PALO_06035.
- Uracil + PRPP => PPi + H+ + UMP in the cytosol. UMP diphosphorylase (EC 2.4.2.9), encoded by pra:PALO_06075 or pra:PALO_11375.
- ITP + Uridine <=> IDP + UMP + H+ in the cytosol. ITP:uridine 5'-phosphotransferase (EC 2.7.1.48), encoded by pra:PALO_02340 or bfa:Bfae_21220.
- ITP + Cytidine <=> CMP + H+ + IDP in the cytosol. ITP:cytidine 5'-phosphotransferase (EC 2.7.1.48), encoded by pra:PALO_02340 or bfa:Bfae_21220.
- dUTP + Uridine <=> dUDP + H+ + UMP in the cytosol. dUTP:uridine 5'-phosphotransferase (EC 2.7.1.48), encoded by pra:PALO_02340 or bfa:Bfae_21220.
- dGTP + Uridine <=> dGDP + H+ + UMP in the cytosol. dGTP:uridine 5'-phosphotransferase (EC 2.7.1.48), encoded by pra:PALO_02340 or bfa:Bfae_21220.
- GTP + Uridine <=> GDP + H+ + UMP in the cytosol. GTP:uridine 5'-phosphotransferase (EC 2.7.1.48), encoded by pra:PALO_02340 or bfa:Bfae_21220.
- UTP + Uridine <=> UDP + H+ + UMP in the cytosol. UTP:uridine 5'-phosphotransferase (EC 2.7.1.48), encoded by pra:PALO_02340 or bfa:Bfae_21220.
- Uridine + dCTP <=> H+ + UMP + dCDP in the cytosol. dCTP:uridine 5'-phosphotransferase (EC 2.7.1.48), encoded by pra:PALO_02340 or bfa:Bfae_21220.
- Uridine + TTP <=> H+ + UMP + dTDP in the cytosol. dTTP:uridine 5'-phosphotransferase (EC 2.7.1.48), encoded by pra:PALO_02340 or bfa:Bfae_21220.
- ATP + Uridine <=> ADP + H+ + UMP in the cytosol. ATP:uridine 5'-phosphotransferase (EC 2.7.1.48), encoded by pra:PALO_02340 or bfa:Bfae_21220.
- dATP + Uridine <=> H+ + UMP + dADP in the cytosol. dATP:uridine 5'-phosphotransferase (EC 2.7.1.48), encoded by pra:PALO_02340 or bfa:Bfae_21220.
- H2O + UMP => Phosphate + Uridine in the cytosol. Rxnqt-4150 (EC 3.1.3.5), encoded by pra:PALO_00590 or bln:Blon_2163 or orm:HTY61_18995 or muz:H4N58_00310 or bana:BARAN1_0251.
- H2O + H+ + Cytidine <=> NH3 + Uridine in the cytosol. Cytidine Deaminase (EC 3.5.4.5), encoded by dau:Daud_2046 or pra:PALO_02310.
- ATP + H+ + UMP <=> ADP + UDP in the cytosol. Ump Kinase (EC 2.7.4.14, 2.7.4.22, 2.7.4.4), encoded by pra:PALO_03390 or pra:PALO_04915.
- dATP + Cytidine <=> dADP + CMP + H+ in the cytosol. dATP:cytidine 5'-phosphotransferase (EC 2.7.1.48), encoded by pra:PALO_02340 or bfa:Bfae_21220.
- TTP + Cytidine <=> dTDP + CMP + H+ in the cytosol. dTTP:cytidine 5'-phosphotransferase (EC 2.7.1.48), encoded by pra:PALO_02340 or bfa:Bfae_21220.
- ATP + dTDP <=> ADP + TTP in the cytosol. Dtdp Phosphotransferase (EC 2.7.4.6), encoded by pra:PALO_06780.
- dTMP + ATP + H+ <=> ADP + dTDP in the cytosol. Thymidylate Kinase (EC 2.7.4.12, 2.7.4.13, 2.7.4.9), encoded by stp:Strop_4023 or pra:PALO_09350 or fsy:FsymDg_4341.
- dCTP + Cytidine <=> CMP + dCDP + H+ in the cytosol. dCTP:cytidine 5'-phosphotransferase (EC 2.7.1.48), encoded by pra:PALO_02340 or bfa:Bfae_21220.
- ATP + dCDP <=> ADP + dCTP in the cytosol. Dcdp Phosphotransferase (EC 2.7.4.6), encoded by pra:PALO_06780.
- CDP + trdrd <=> H2O + dCDP + trdox in the cytosol. 2'-Deoxycytidine diphosphate:oxidized-thioredoxin 2'-oxidoreductase (EC 1.17.4.1), encoded by pra:PALO_05925 or mcj:MCON_1654 or pra:PALO_00505 or pra:PALO_00500.
- ATP + H+ + dCMP <=> ADP + dCDP in the cytosol. Cytidylate Kinase (EC 2.7.4.14, 2.7.4.25), encoded by pra:PALO_04915.
- trdrd + UDP <=> trdox + H2O + dUDP in the cytosol. 2'-Deoxyuridine 5'-diphosphate:oxidized-thioredoxin (EC 1.17.4.1), encoded by pra:PALO_05925 or mcj:MCON_1654 or pra:PALO_00505 or pra:PALO_00500.
- dUTP + Cytidine <=> CMP + H+ + dUDP in the cytosol. dUTP:cytidine 5'-phosphotransferase (EC 2.7.1.48), encoded by pra:PALO_02340 or bfa:Bfae_21220.
- ATP + dUDP <=> ADP + dUTP in the cytosol. Dudp Phosphotransferase (EC 2.7.4.6), encoded by pra:PALO_06780.
- H2O + dUTP => PPi + 2 H+ + dUMP in the cytosol. Dutp Pyrophosphatase (EC 3.6.1.19, 3.6.1.23), encoded by pra:PALO_05750 or pra:PALO_02580 or pra:PALO_08080 or cst:CLOST_0588.
- dUMP + ATP + H+ <=> ADP + dUDP in the cytosol. ATP:dUMP phosphotransferase (EC 2.7.4.4, 2.7.4.9), encoded by stp:Strop_4023 or pra:PALO_09350 or fsy:FsymDg_4341.
- H2O + dUMP => Deoxyuridine + Phosphate in the cytosol. 5'-Nucleotidase (Dump) (EC 3.1.3.5), encoded by pra:PALO_00590 or bln:Blon_2163 or orm:HTY61_18995 or muz:H4N58_00310 or bana:BARAN1_0251.
- H2O + H+ + Deoxycytidine <=> NH3 + Deoxyuridine in the cytosol. Deoxycytidine aminohydrolase (EC 3.5.4.14, 3.5.4.5), encoded by dau:Daud_2046 or pra:PALO_02310.
- Phosphate + Deoxyuridine <=> Uracil + deoxyribose-1-phosphate in the cytosol. deoxyuridine:orthophosphate 2-deoxy-D-ribosyltransferase (EC 2.4.2.1, 2.4.2.23, 2.4.2.3), encoded by pra:PALO_02355 or pra:PALO_04235.
- Phosphate + Thymidine <=> deoxyribose-1-phosphate + Thymine in the cytosol. Thymidine:Phosphate Deoxy-Alpha-D-Ribosyltransferase (EC 2.4.2.2, 2.4.2.4), encoded by pra:PALO_04235.
- 5-Methylcytosine + H2O + H+ <=> Thymine + NH3 in the cytosol. 5-Methylcytosine aminohydrolase (EC 3.5.4.1), encoded by sfa:Sfla_2548.
- ATP + Deoxyuridine <=> ADP + H+ + dUMP in the cytosol. ATP:deoxyuridine 5'-phosphotransferase (EC 2.7.1.21), encoded by pra:PALO_05775.
- 5-10-Methylenetetrahydrofolate + dUMP => dTMP + Dihydrofolate in the cytosol. 5,10-Methylenetetrahydrofolate:dUMP C-methyltransferase (EC 2.1.1.45), encoded by pra:PALO_02585.
- H2O + dTMP => Thymidine + Phosphate in the cytosol. 5'-nucleotidase (dTMP) (EC 3.1.3.35, 3.1.3.5), encoded by pra:PALO_00590 or bln:Blon_2163 or orm:HTY61_18995 or muz:H4N58_00310 or bana:BARAN1_0251.
- Thymidine + ATP <=> dTMP + ADP + H+ in the cytosol. ATP:thymidine 5'-phosphotransferase (EC 2.7.1.21), encoded by pra:PALO_05775.
- H2O + H+ + dCMP <=> NH3 + dUMP in the cytosol. Dcmp Aminohydrolase (EC 3.5.4.12), encoded by pra:PALO_01235.
- NADPH + H+ + trdox <=> NADP + trdrd in the cytosol. Thioredoxin Reductase (Nadph) (EC 1.6.4.5, 1.8.1.9), encoded by tac:Ta0984 or rha:RHA1_ro11234 or nad:NCTC11293_04798 or sync:CB0101_05815 or pra:PALO_10745 or tfa:BW733_11380.
- dGTP + Cytidine <=> CMP + H+ + dGDP in the cytosol. dGTP:cytidine 5'-phosphotransferase (EC 2.7.1.48), encoded by pra:PALO_02340 or bfa:Bfae_21220.
- O2 + S-Dihydroorotate => H2O2 + Orotate in the cytosol. Dihydroorotate Dehydrogenase (Ambiguous) (EC 1.3.3.1, 1.3.98.1), encoded by pra:PALO_09840.
- 2',3'-Cyclic UMP + H2O <=> 3'-UMP + H+ in the cytosol. 2',3'-Cyclic UMP 3'-nucleotidohydrolase (EC 3.1.4.16), encoded by pra:PALO_01650.
- H2O + 3'-UMP => Uridine + Phosphate in the cytosol. 3'-nucleotidase (3'-UMP) (EC 3.1.3.6), encoded by pra:PALO_01650.
- 2',3'-Cyclic CMP + H2O <=> 3'-CMP + H+ in the cytosol. 2',3'-Cyclic CMP 3'-nucleotidohydrolase (EC 3.1.4.16), encoded by pra:PALO_01650.
- H2O + 3'-CMP => Cytidine + Phosphate in the cytosol. 3'-nucleotidase (3'-cMP) (EC 3.1.3.6), encoded by pra:PALO_01650.
- UTP + Cytidine <=> UDP + CMP + H+ in the cytosol. UTP:cytidine 5'-phosphotransferase (EC 2.7.1.48), encoded by pra:PALO_02340 or bfa:Bfae_21220.
- ATP + Cytidine <=> ADP + CMP + H+ in the cytosol. ATP:cytidine 5'-phosphotransferase (EC 2.7.1.-, 2.7.1.213, 2.7.1.48), encoded by pra:PALO_02340 or bfa:Bfae_21220.
- GTP + Cytidine <=> GDP + CMP + H+ in the cytosol. GTP:cytidine 5'-phosphotransferase (EC 2.7.1.-, 2.7.1.48), encoded by pra:PALO_02340 or bfa:Bfae_21220.
- PPi => dCTP in the cytosol. Deoxycytidine Triphosphate:Dna Deoxynucleotidyltransferase (Dna-Directed) (EC 2.7.7.7), encoded by bvs:BARVI_07320 or bkw:BkAM31D_00145 or pra:PALO_05220 or pra:PALO_06945 or pra:PALO_07220 or pra:PALO_09345 or mesp:C1M53_11155 or pra:PALO_02330 or sfu:Sfum_2789 or kbs:EPA93_43445 or bch:Bcen2424_6832 or pra:PALO_10525 or pra:PALO_06575 or fba:FIC_01363 or rrs:RoseRS_1899 or gen:GM3709_3699 or pra:PALO_09530.
- PPi => TTP in the cytosol. Deoxythymidine Triphosphate:Dna Deoxynucleotidyltransferase (Dna-Directed) (EC 2.7.7.7), encoded by bvs:BARVI_07320 or bkw:BkAM31D_00145 or pra:PALO_05220 or pra:PALO_06945 or pra:PALO_07220 or pra:PALO_09345 or mesp:C1M53_11155 or pra:PALO_02330 or sfu:Sfum_2789 or kbs:EPA93_43445 or bch:Bcen2424_6832 or pra:PALO_10525 or pra:PALO_06575 or fba:FIC_01363 or rrs:RoseRS_1899 or gen:GM3709_3699 or pra:PALO_09530.
- UppppU + H2O => UTP + H+ + UMP in the cytosol. P1,P4-Bis(5'-Uridyl)-Tetraphosphate Uridylohydrolase (EC 3.6.1.17), encoded by tth:TT_C1859.
- ATP + UDP <=> ADP + UTP in the cytosol. ATP:UDP phosphotransferase (EC 2.7.4.6), encoded by pra:PALO_06780.
- H2O + ATP + L-Glutamine + UTP => ADP + Phosphate + L-Glutamate + CTP + 2 H+ in the cytosol. CTP synthase (EC 6.3.4.2), encoded by pra:PALO_04120.
- CDP + ATP <=> CTP + ADP in the cytosol. ATP:CDP phosphotransferase (EC 2.7.4.6), encoded by pra:PALO_06780.
- ATP + NH3 + UTP => ADP + Phosphate + CTP + 2 H+ in the cytosol. Utp:Ammonia Ligase (Adp-Forming) (EC 6.3.4.2), encoded by pra:PALO_04120.
- 2'-Deoxy-5-hydroxymethylcytidine-5'-diphosphate + ATP <=> 2'-Deoxy-5-hydroxymethylcytidine-5'-triphosphate + ADP in the cytosol. Atp:2'-Deoxy-5-Hydroxymethylcytidine-5'-Diphosphate Phosphotransferase (EC 2.7.4.6), encoded by pra:PALO_06780.
- Hydracrylic acid + NADP <=> 3-Oxopropanoate + NADPH + H+ in the cytosol. 3-Hydroxypropionate:Nadp+ Oxidoreductase (EC 1.1.1.-, 1.1.1.298), encoded by gba:J421_2815 or ada:A5CPEGH6_14920.
- dCMP + H2O => Deoxycytidine + Phosphate in the cytosol. 5'-Nucleotidase (Dcmp) (EC 3.1.3.-, 3.1.3.5), encoded by pra:PALO_00590 or bln:Blon_2163 or orm:HTY61_18995 or muz:H4N58_00310 or bana:BARAN1_0251.
- H2O + CMP => Phosphate + Cytidine in the cytosol. Cytidine-5'-Monophosphate Phosphohydrolase (EC 3.1.3.5, 3.1.3.91), encoded by pra:PALO_00590 or bln:Blon_2163 or orm:HTY61_18995 or muz:H4N58_00310 or bana:BARAN1_0251.
- PPi => UTP in the cytosol. UTP:RNA uridylyltransferase (EC 2.7.7.48, 2.7.7.52, 2.7.7.6), encoded by pra:PALO_05005 or pra:PALO_01595 or pra:PALO_01875 or pra:PALO_01600.
- PPi => CTP in the cytosol. Ctp:Rna Cytidylyltransferase (Dna-Directed) (EC 2.7.7.48, 2.7.7.6), encoded by pra:PALO_05005 or pra:PALO_01595 or pra:PALO_01875 or pra:PALO_01600.
- 3-Ureidopropanoate + H2O + 2 H+ => beta-Alanine + CO2 + NH3 in the cytosol. Beta-ureidopropionase (EC 3.5.1.6), encoded by pra:PALO_00060.
- 3-Ureidoisobutyrate + H2O + 2 H+ => L-3-Amino-isobutyrate + CO2 + NH3 in the cytosol. 3-Ureidoisobutyrate amidohydrolase (EC 3.5.1.6), encoded by pra:PALO_00060.
- Cytosine + H2O + H+ => Uracil + NH3 in the cytosol. Cytosine aminohydrolase (EC 3.5.4.1), encoded by sfa:Sfla_2548.
- Orotidylic acid + H+ => CO2 + UMP in the cytosol. ODCase (EC 4.1.1.23), encoded by pra:PALO_06040.
- ATP + CMP + H+ <=> ADP + CDP in the cytosol. Cytidylate Kinase (EC 2.7.4.14, 2.7.4.25), encoded by pra:PALO_04915.
- Phosphate => UDP in the cytosol. Polyribonucleotide:Phosphate Uridylyltransferase (EC 2.7.7.8), encoded by pra:PALO_03570.
- Phosphate => CDP in the cytosol. Polyribonucleotide:Phosphate Cytidylyltransferase (EC 2.7.7.8), encoded by pra:PALO_03570.